SRR9206346.asm1 (Gibbons-Lab/2021_microbiome_course_data): Glycine and Serine Metabolism
Organism: an organism or community that the file does not name
14 reactions and 15 genes.
The model file names no subsystems; reactions are grouped by the subsystem or pathway that their identifiers have in BiGG, VMH, KEGG or MetaCyc, so a group may be only a fragment of its pathway.

1. 4-hydroxy-L-threonine aldolase
   4-Hydroxy-L-threonine <-> Glycolaldehyde + Glycine  (cytosol)

2. Glycine hydroxymethyltransferase, reversible, EC 2.1.2.1
   L-Serine + 5,6,7,8-Tetrahydrofolate <-> Glycine + H2O + 5,10-Methylenetetrahydrofolate  (cytosol)
   Genes: k141_18_58
   Rhea 15481, 15482; KEGG R00945; MetaNetX MNXR100142

3. Glycine C-acetyltransferase, EC 2.3.1.29, 2.3.1.37
   Acetyl-CoA + Glycine <-> L-2-Amino-3-oxobutanoate + CoA  (cytosol)
   Genes: k141_14_121
   Rhea 20736, 20737; KEGG R00371; MetaNetX MNXR100313

4. (S)-alpha-hydroxyglutarate dehydrogenase, EC 1.1.1.272, 1.1.1.399
   (S)-2-Hydroxyglutarate + NAD+ <-> 2-Oxoglutarate + H+ + NADH  (cytosol)
   Genes: k141_24_182
   MetaNetX MNXR95630

5. D-serine dehydrogenase
   NADP+ + D-Serine <-> 2-Aminomalonate semialdehyde + H+ + NADPH  (cytosol)
   Genes: k141_59_90
   Rhea 30107, 30108; MetaNetX MNXR97797

6. L-serine dehydrogenase, EC 1.1.1.276
   NADP+ + L-Serine <-> 2-Aminomalonate semialdehyde + H+ + NADPH  (cytosol)
   Genes: k141_59_90
   Rhea 21596, 21597; KEGG R06126; MetaNetX MNXR101242

7. Homoserine dehydrogenase  NADH   irreversible, EC 1.1.1.3
   L-Aspartate 4-semialdehyde + H+ + NADH -> L-Homoserine + NAD+  (cytosol)
   Genes: k141_49_128
   Rhea 15757, 15758; KEGG R01773; MetaNetX MNXR100735

8. Phosphoglycerate dehydrogenase, EC 1.1.1.95
   3-Phospho-D-glycerate + NAD+ -> 3-Phosphohydroxypyruvate + H+ + NADH  (cytosol)
   Genes: k141_24_182 or k141_49_117 or k141_49_159 or k141_72_55
   Rhea 12641, 12642; KEGG R01513; MetaNetX MNXR102527

9. Phosphoserine transaminase, EC 2.6.1.52
   3-Phosphohydroxypyruvate + L-Glutamate -> 2-Oxoglutarate + O-Phospho-L-serine  (cytosol)
   Genes: k141_49_160
   Rhea 14329, 14330; KEGG R04173; MetaNetX MNXR103225

10. Phosphoserine phosphatase (L-serine), EC 3.1.3.3
   H2O + O-Phospho-L-serine -> Phosphate + L-Serine  (cytosol)
   Genes: k141_49_218
   Rhea 21208, 21209; KEGG R00582; MetaNetX MNXR103260

11. L-serine deaminase, EC 4.3.1.15, 4.3.1.17, 4.3.1.19
   L-Serine -> Ammonium + Pyruvate  (cytosol)
   Genes: k141_24_159 or k141_43_32
   Rhea 19169, 19170; KEGG R00220, R00223; MetaNetX MNXR104339

12. Phospho-L-serine phosphatase (periplasmic), EC 3.1.3.3
   H2O + O-Phospho-L-serine -> Phosphate + L-Serine  (periplasm)
   Genes: k141_36_29
   Rhea 21208, 21209; KEGG R00582; MetaNetX MNXR103260

13. D-serine deaminase, EC 4.3.1.18
   D-Serine -> Ammonium + Pyruvate  (cytosol)
   Genes: k141_24_159
   Rhea 13977, 13978; KEGG R00221; MetaNetX MNXR104338

14. L-threonine dehydrogenase, EC 1.1.1.103
   NAD+ + L-Threonine -> L-2-Amino-3-oxobutanoate + H+ + NADH  (cytosol)
   Genes: k141_59_280 or k141_75_99
   Rhea 13161, 13162; KEGG R01465; MetaNetX MNXR103402